Path2Models BMID000000141886: Peptidoglycan biosynthesis
Organism: Streptosporangium roseum (strain ATCC 12428 / DSM 43021 / JCM 3005 / NI 9100)
16 reactions and 28 genes.
The model assigns no subsystems; reactions are grouped by the KEGG pathway of their KEGG reaction, so a group may be only a fragment of its pathway. Arrows are two-way because the pipeline did not curate directions.

1. UDP-N-acetylmuramoyl-L-alanyl-D-glutamyl-meso-2,6-diaminoheptanedioate:D-alanyl-D-alanine ligase(ADP-forming), EC 6.3.2.10, 6.3.2.15
   H(+) + UDP-N-acetylmuramoyl-L-alanyl-D-glutamyl-6-carboxy-L-lysyl-D-alanyl-D-alanine + ADP + phosphate <=> UDP-N-acetylmuramoyl-L-alanyl-D-gamma-glutamyl-meso-2,6-diaminoheptanedioate(4-) + ATP + D-alanyl-D-alanine  (intracellular)
   Genes: Sros_2866 or MetaCyc_GI0V_2888_MONOMER

2. D-alanine:D-alanine ligase (ADP-forming), EC 6.3.2.4
   H(+) + D-alanyl-D-alanine + ADP + phosphate <=> 2 D-alanine zwitterion + ATP  (intracellular)
   Genes: Sros_8008 or Sros_9380 or MetaCyc_GI0V_8069_MONOMER or MetaCyc_GI0V_9468_MONOMER

3. UDP-N-acetylmuramoyl-L-alanyl-D-glutamyl-L-lysine:alanyl-D-alanine ligase (ADP-forming), EC 6.3.2.10
   H(+) + ADP + UDP-N-acetyl-alpha-D-muramoyl-L-alanyl-gamma-D-glutamyl-L-lysyl-D-alanyl-D-alanine + phosphate <=> ATP + D-alanyl-D-alanine + UDP-N-acetylmuramoyl-L-alanyl-D-gamma-glutamyl-L-lysine(3-)  (intracellular)
   Genes: Sros_2866

4. UDP-N-acetylmuramoyl-L-alanyl-D-glutamate:L-lysine gamma-ligase (ADP-forming), EC 6.3.2.7
   H(+) + ADP + UDP-N-acetylmuramoyl-L-alanyl-D-gamma-glutamyl-L-lysine(3-) + phosphate <=> ATP + L-lysinium(1+) + UDP-N-acetylmuramoyl-L-alanyl-D-glutamate(4-)  (intracellular)
   Genes: MetaCyc_GI0V_2888_MONOMER

5. UDP-N-acetylmuramoyl-L-alanyl-D-glutamate:(L)-meso-2,6-diaminoheptanedioate gamma-ligase (ADP-forming), EC 6.3.2.13
   H(+) + UDP-N-acetylmuramoyl-L-alanyl-D-gamma-glutamyl-meso-2,6-diaminoheptanedioate(4-) + ADP + phosphate <=> ATP + meso-2,6-diaminopimelic acid dizwitterion + UDP-N-acetylmuramoyl-L-alanyl-D-glutamate(4-)  (intracellular)
   Genes: Sros_2865 or MetaCyc_GI0V_2887_MONOMER

6. UDP-N-acetylmuramoyl-L-alanine:D-glutamate ligase(ADP-forming), EC 6.3.2.9
   H(+) + ADP + phosphate + UDP-N-acetylmuramoyl-L-alanyl-D-glutamate(4-) <=> UDP-N-acetylmuramoyl-L-alaninate(3-) + ATP + D-glutamate  (intracellular)
   Genes: Sros_2868 or MetaCyc_GI0V_2890_MONOMER

7. UDP-N-acetylmuramate:L-alanine ligase (ADP-forming), EC 6.3.2.8
   H(+) + UDP-N-acetylmuramoyl-L-alaninate(3-) + ADP + phosphate <=> ATP + L-alanine zwitterion + UDP-N-acetyl-alpha-D-muramate  (intracellular)
   Genes: Sros_2872 or MetaCyc_GI0V_2894_MONOMER

8. UDP-N-acetylmuramate:NADP+ oxidoreductase, EC 1.1.1.158
   H(+) + NADH(2-) + UDP-N-acetyl-3-O-(1-carboxylatovinyl)-alpha-D-glucosamine <=> UDP-N-acetyl-alpha-D-muramate + NAD(+)  (intracellular)
   Genes: Sros_0744

9. UDP-N-acetylmuramate:NADP+ oxidoreductase, EC 1.1.1.158
   H(+) + UDP-N-acetyl-3-O-(1-carboxylatovinyl)-alpha-D-glucosamine + NADPH <=> NADP(+) + UDP-N-acetyl-alpha-D-muramate  (intracellular)
   Genes: Sros_0744 or MetaCyc_GI0V_754_MONOMER

10. undecaprenyl-diphosphate phosphohydrolase, EC 3.6.1.27
   H2O + Undecaprenyl diphosphate <=> H(+) + ditrans,octacis-undecaprenyl phosphate + phosphate  (intracellular)
   Genes: Sros_0789 or MetaCyc_GI0V_798_MONOMER

11. UDPMurAc(oyl-L-Ala-D-gamma-Glu-L-Lys-D-Ala-D-Ala):undecaprenyl-phosphate phospho-N-acetylmuramoyl-pentapeptide-transferase, EC 2.7.8.13
   undecaprenyldiphosphonato-N-acetylmuramoyl-L-alanyl-D-gamma-glutamyl-L-lysyl-D-alanyl-D-alanine + UMP(2-) <=> UDP-N-acetyl-alpha-D-muramoyl-L-alanyl-gamma-D-glutamyl-L-lysyl-D-alanyl-D-alanine + ditrans,octacis-undecaprenyl phosphate  (intracellular)
   Genes: Sros_2867

12. UDP-N-acetylmuramoyl-L-alanyl-gamma-D-glutamyl-meso-2,6-diaminopimeloyl-D-alanyl-D-alanine:undecaprenyl-phosphate phospho-N-acetylmuramoyl-pentapeptide-transferase, EC 2.7.8.13
   UDP-N-acetylmuramoyl-L-alanyl-D-glutamyl-6-carboxy-L-lysyl-D-alanyl-D-alanine + ditrans,octacis-undecaprenyl phosphate <=> N-acetylmuramoyl-L-alanyl-D-glutamyl-meso-2,6-diaminopimelyl-D-alanyl-D-alanine-diphosphoundecaprenol + UMP(2-)  (intracellular)
   Genes: Sros_2867 or MetaCyc_GI0V_2889_MONOMER

13. UDP-N-acetyl-D-glucosamine:undecaprenyl-diphospho-N-acetylmuramoyl-L-alanyl-gamma-D-glutamyl-meso-2,6-diaminopimeloyl-D-alanyl-D-alanine 4-beta-N-acetylglucosaminlytransferase, EC 2.4.1.227
   H(+) + N-acetylmuramoyl-L-alanyl-D-glutamyl-meso-2,6-diaminopimelyl-D-alanyl-D-alanine-diphosphoundecaprenyl-N-acetylglucosamine + UDP <=> N-acetylmuramoyl-L-alanyl-D-glutamyl-meso-2,6-diaminopimelyl-D-alanyl-D-alanine-diphosphoundecaprenol + UDP-N-acetyl-alpha-D-glucosamine(2-)  (intracellular)
   Genes: Sros_2870 or Sros_6033 or MetaCyc_GI0V_2892_MONOMER or MetaCyc_GI0V_6063_MONOMER

14. Phosphoenolpyruvate:UDP-N-acetyl-D-glucosamine 1-carboxyvinyl-transferase, EC 2.5.1.7
   UDP-N-acetyl-alpha-D-glucosamine(2-) + phosphoenolpyruvate <=> UDP-N-acetyl-3-O-(1-carboxylatovinyl)-alpha-D-glucosamine + phosphate  (intracellular)
   Genes: Sros_0384 or Sros_2903 or MetaCyc_GI0V_390_MONOMER or MetaCyc_GI0V_2925_MONOMER

15. UDP-N-acetyl-D-glucosamine:N-acetyl-alpha-D-muramyl(oyl-L-Ala-gamma-D-Glu-L-Lys-D-Ala-D-Ala)-diphosphoundecaprenol 4-beta-N-acetylglucosaminlytransferase, EC 2.4.1.227
   H(+) + undecaprenyldiphosphonato-N-acetyl-(N-acetylglucosaminyl)muramoyl-L-alanyl-gamma-D-glutamyl-L-lysyl-D-alanyl-D-alanine + UDP <=> undecaprenyldiphosphonato-N-acetylmuramoyl-L-alanyl-D-gamma-glutamyl-L-lysyl-D-alanyl-D-alanine + UDP-N-acetyl-alpha-D-glucosamine(2-)  (intracellular)
   Genes: Sros_2870 or Sros_6033 or MetaCyc_GI0V_2892_MONOMER or MetaCyc_GI0V_6063_MONOMER

16. [poly-N-acetyl-D-glucosaminyl-(1->4)-(N-acetyl-D-muramoylpentapeptide)]-diphosphoundecaprenol:[N-acetyl-D-glucosaminyl-(1->4)-N-acetyl-D-muramoylpentapeptide]-diphosphoundecaprenol polysaccharidetransferase, EC 2.4.1.129
   [GlcNAc-(1->4)-Mur2Ac(oyl-L-Ala-g-D-Glu-A2pm-D-Ala-D-Ala)]n-diphosphoundecaprenol + Undecaprenyl diphosphate <=> [GlcNAc-(1->4)-Mur2Ac(oyl-L-Ala-g-D-Glu-A2pm-D-Ala-D-Ala)]n-diphosphoundecaprenol + N-acetylmuramoyl-L-alanyl-D-glutamyl-meso-2,6-diaminopimelyl-D-alanyl-D-alanine-diphosphoundecaprenyl-N-acetylglucosamine  (intracellular)
   Genes: Sros_0113 or Sros_7946

Genes: Sros_2866, MetaCyc_GI0V_2888_MONOMER, Sros_2865, MetaCyc_GI0V_2887_MONOMER, Sros_2872, MetaCyc_GI0V_2894_MONOMER, Sros_2868, MetaCyc_GI0V_2890_MONOMER, Sros_8008, Sros_9380, MetaCyc_GI0V_8069_MONOMER, MetaCyc_GI0V_9468_MONOMER, Sros_0384, Sros_2903, MetaCyc_GI0V_390_MONOMER, MetaCyc_GI0V_2925_MONOMER, Sros_0744, MetaCyc_GI0V_754_MONOMER, Sros_0789, MetaCyc_GI0V_798_MONOMER, Sros_2870, Sros_6033, MetaCyc_GI0V_2892_MONOMER, MetaCyc_GI0V_6063_MONOMER, Sros_2867, MetaCyc_GI0V_2889_MONOMER, Sros_0113, Sros_7946